De Novo Triacylglycerol Biosynthesis TG(10:0/a-21:0/i-12:0) (SMP0105115, PW106156)

Organism: Rattus norvegicus
Category: Metabolite Pathway / Metabolic

Summary:
A triglyceride (TG, triacylglycerol, TAG, or triacylglyceride) is an ester derived from glycerol and three fatty acids. Triglycerides are the main constituents of body fat in humans and other animals, as well as vegetable fat. They are also present in the blood to enable the bidirectional transference of adipose fat and blood glucose from the liver, and are a major component of human skin oils (Wikipedia). De novo biosynthesis of triglycerides is also known as the phosphatidic acid pathway, and it is mainly associated with the liver and adipose tissue. All membrane-localized enzymes are coloured dark green in the image. First, dihydroxyacetone phosphate (or glycerone phosphate) from glycolysis is used by the cytosolic enzyme glycerol-3-phosphate dehydrogenase [NAD(+)] to synthesize sn-glycerol 3-phosphate. Second, the mitochondrial outer membrane enzyme glycerol-3-phosphate acyltransferase esterifies an acyl-group to the sn-1 position of sn-glycerol 3-phosphate to form 1-acyl-sn-glycerol 3-phosphate (lysophosphatidic acid or LPA). The next three steps are localized to the endoplasmic reticulum membrane. The enzyme 1-acyl-sn-glycerol-3-phosphate acyltransferase converts LPA into phosphatidic acid (1,2-diacyl-sn-glycerol 3-phosphate) by esterifying an acyl-group to the sn-2 position of the glycerol backbone. Next, magnesium-dependent phosphatidate phosphatase catalyzes the conversion of phosphatidic acid into diacylglycerol. Last, the enzyme diacylglycerol O-acyltransferase synthesizes triacylglycerol from diacylglycerol and a fatty acyl-CoA.

Reactions:
1. NADH + Dihydroxyacetone phosphate + Hydrogen Ion => NAD + Glycerol 3-phosphate; enzyme: Glycerol-3-phosphate dehydrogenase [NAD(+)], cytoplasmic (Gpd1l)
2. Decanoyl-CoA + Glycerol 3-phosphate => Coenzyme A + LPA(10:0/0:0); enzyme: Glycerol-3-phosphate acyltransferase 2, mitochondrial (Gpat2)
3. Transport: LPA(10:0/0:0) [Mitochondrial Outer Membrane] => LPA(10:0/0:0) [Endoplasmic Reticulum Membrane]
4. Anteisoheneicosanoyl-CoA + LPA(10:0/0:0) => Coenzyme A + PA(10:0/a-21:0); enzyme: 1-acylglycerol-3-phosphate O-acyltransferase 1
5. Water + PA(10:0/a-21:0) => DG(10:0/a-21:0/0:0) + Phosphate; enzyme: Lipin 2
6. Isododecanoyl-CoA + DG(10:0/a-21:0/0:0) => Coenzyme A + TG(10:0/a-21:0/i-12:0); enzyme: Diacylglycerol O-acyltransferase (Dgat1)

Linked pathways:
Glycolysis via Dihydroxyacetone phosphate

Proteins:
Glycerol-3-phosphate dehydrogenase [NAD(+)] (Gpd1l, D3ZAP9); Glycerol-3-phosphate acyltransferase 2, mitochondrial (Gpat2, D3ZI76); 1-acylglycerol-3-phosphate O-acyltransferase 1; Lipin 2; Diacylglycerol O-acyltransferase 1 (Dgat1, Q9ERM3)

Metabolites:
Anteisoheneicosanoyl-CoA; Coenzyme A; DG(10:0/a-21:0/0:0); Decanoyl-CoA; Dihydroxyacetone phosphate; Glycerol 3-phosphate; Hydrogen Ion; Isododecanoyl-CoA; LPA(10:0/0:0); NAD; NADH; PA(10:0/a-21:0); Phosphate; TG(10:0/a-21:0/i-12:0); Water

References:
PMID 15057822, PMID 22673903